Path2Models BMID000000142104: Nicotinate and nicotinamide metabolism
Organism: Nonlabens dokdonensis (strain DSM 17205 / KCTC 12402 / DSW-6)
11 reactions and 7 genes.
The model assigns no subsystems; reactions are grouped by the KEGG pathway of their KEGG reaction, so a group may be only a fragment of its pathway. Arrows are two-way because the pipeline did not curate directions.

1. Nicotinate-nucleotide:pyrophosphate phosphoribosyltransferase (carboxylating) (MNXR55770_i), EC 2.4.2.19
   2 H(+) + 5-phosphoribosyl diphosphate + quinolinate(2-) ⇌ diphosphate(3-) + CO(2) + nicotinate beta-D-ribonucleotide  (intracellular)
   Genes: DDD_3229

2. Nicotinate D-ribonucleotide phosphohydrolase (MNXR3870_i), EC 3.1.3.5
   nicotinate beta-D-ribonucleotide + H2O ⇌ beta-D-ribosylnicotinate + phosphate  (intracellular)
   Genes: DDD_2032 or DDD_3603

3. Nicotinate D-ribonucleoside:orthophosphate ribosyltransferase (MNXR3856_i), EC 2.4.2.1
   H(+) + nicotinate + alpha-D-ribose 1-phosphate(2-) ⇌ beta-D-ribosylnicotinate + phosphate  (intracellular)
   Genes: DDD_1897

4. ATP:nicotinamide-nucleotide adenylyltransferase (MNXR3836_i), EC 2.7.7.1, 2.7.7.18
   H(+) + nicotinate beta-D-ribonucleotide + ATP ⇌ diphosphate(3-) + deamido-NAD(2-)  (intracellular)
   Genes: DDD_1660

5. deamido-NAD+:ammonia ligase (AMP-forming) (MNXR3769_i), EC 6.3.1.5, 6.3.5.1
   H(+) + diphosphate(3-) + AMP + NAD(+) ⇌ NH4(+) + ATP + deamido-NAD(2-)  (intracellular)
   Genes: DDD_0816

6. Deamido-NAD+:L-glutamine amido-ligase (AMP-forming) (MNXR33034_i), EC 6.3.1.5, 6.3.5.1
   H2O + ATP + deamido-NAD(2-) + L-glutamine zwitterion ⇌ H(+) + diphosphate(3-) + AMP + NAD(+) + L-glutamate  (intracellular)
   Genes: DDD_0816

7. ATP:nicotinamide-nucleotide adenylyltransferase (MNXR3827_i), EC 2.7.7.1, 2.7.7.18
   H(+) + ATP + beta-nicotinamide D-ribonucleotide ⇌ diphosphate(3-) + NAD(+)  (intracellular)
   Genes: DDD_1660

8. ATP:NAD+ 2'-phosphotransferase (MNXR3759_i), EC 2.7.1.23
   H(+) + NADP(+) + ADP ⇌ ATP + NAD(+)  (intracellular)
   Genes: DDD_1623

9. NADPH:NAD+ oxidoreductase (MNXR3771_i), EC 1.6.1.1, 1.6.1.2
   NADPH + NAD(+) ⇌ NADH(2-) + NADP(+)  (intracellular)
   Genes: DDD_1623

10. Nicotinamide ribonucleotide phosphohydrolase (MNXR15016_i), EC 3.1.3.5
   H2O + beta-nicotinamide D-ribonucleotide ⇌ beta-nicotinamide D-riboside + phosphate  (intracellular)
   Genes: DDD_2032 or DDD_3603

11. N-Ribosylnicotinamide:orthophosphate ribosyltransferase (MNXR4360_i), EC 2.4.2.1
   H(+) + nicotinamide + alpha-D-ribose 1-phosphate(2-) ⇌ beta-nicotinamide D-riboside + phosphate  (intracellular)
   Genes: DDD_1897